sucrose biosynthesis I (from photosynthesis) in Bifidobacterium adolescentis ATCC 15703
Subsystem of Generated by homology with MetaCyc database (JunGeng/Microbiota-D3), a genome-scale metabolic model of Bifidobacterium adolescentis ATCC 15703. It holds 5 reactions and 6 genes.

reaction | equation | compartment | EC | gene rule | PMID
fructose-1,6-bisphosphatase;fructose 1,6-bisphosphatase;fructose-1,6-biphosphate phosphatase | beta-D-fructose 1,6-bisphosphate + H2O => beta-D-fructofuranose 6-phosphate + phosphate | system | 3.1.3.11 | phoA | -
phosphohexose isomerase;phosphoglucose isomerase;glucose-6-phosphate isomerase;Glucose-6-phosphate isomerase;glucose 6-phosphate isomerase | D-glucose-6-phosphate <=> beta-D-fructofuranose 6-phosphate | system | 5.3.1.9 | pgi | -
fructose-bisphosphate aldolase;fructose-1,6-bisphosphate aldolase;D-fructose-1,6-bisphosphate D-glyceraldehyde-3-phosphate-lyase (glycerone-phosphate-forming);fructose bisphosphate aldolase;D-fructose 1,6-bisphosphate aldolase | beta-D-fructose 1,6-bisphosphate <=> glycerone phosphate + D-glyceraldehyde 3-phosphate | system | 4.1.2.13 | fbaA | -
glyceraldehyde-3-phosphate dehydrogenase;NAD-dependent glyceraldehyde-3-phosphate dehydrogenase;NAD+-dependent glyceraldehyde-3-phosphate dehydrogenase;glyceraldehyde 3-phosphate dehydrogenase | D-glyceraldehyde 3-phosphate + NAD+ + phosphate <=> 3-phospho-D-glyceroyl-phosphate + NADH + H+ | system | 1.2.1.12 | gap | -
phosphoglycerate kinase;3-phosphoglycerate kinase | ATP + 3-phospho-D-glycerate <=> ADP + 3-phospho-D-glyceroyl-phosphate | system | 2.7.2.3 | BAD_RS04470 or tpiA | -

Genes: gap, phoA, fbaA, BAD_RS04470, tpiA, pgi